One subsystem of Latilactobacillus_fuchuensis_ELA214068__testmultiplegenomes.RAST.fbamodel (TheMEMOLab/SalmonMicrobialGenomeAtlas_SMGA), a genome-scale metabolic model of Latilactobacillus fuchuensis: 9 reactions and 6 genes.
The model file names no subsystems; reactions are grouped by the subsystem or pathway that their identifiers have in BiGG, VMH, KEGG or MetaCyc, so a group may be only a fragment of its pathway.

- CoA + apo-ACP <-> Adenosine 3-5-bisphosphate + ACP in the cytosol_0. CoA:apo-[acyl-carrier-protein] pantetheinephosphotransferase (EC 2.7.8.-, 2.7.8.7), encoded by Latilactobacillus_fuchuensis_ELA214068__testmultiplegenomes.RAST.CDS.659.
- ATP + PAN -> ADP + H+ + 4-phosphopantothenate in the cytosol_0. ATP:pantothenate 4'-phosphotransferase (EC 2.7.1.33), encoded by Latilactobacillus_fuchuensis_ELA214068__testmultiplegenomes.RAST.CDS.1378.
- CTP + L-Cysteine + 4-phosphopantothenate -> PPi + CMP + 2 H+ + (R)-4'-Phosphopantothenoyl-L-cysteine in the cytosol_0. 4 Phosphopantothenate L cysteine ligase (EC 6.3.2.5), encoded by Latilactobacillus_fuchuensis_ELA214068__testmultiplegenomes.RAST.CDS.1373.
- H+ + (R)-4'-Phosphopantothenoyl-L-cysteine -> CO2 + Phosphopantetheine in the cytosol_0. N-[(R)-4'-Phosphopantothenoyl]-L-cysteine carboxy-lyase (EC 4.1.1.36), encoded by Latilactobacillus_fuchuensis_ELA214068__testmultiplegenomes.RAST.CDS.1373.
- ATP + Phosphopantetheine -> PPi + Dephospho-CoA in the cytosol_0. ATP:pantetheine-4'-phosphate adenylyltransferase (EC 2.7.7.3), encoded by Latilactobacillus_fuchuensis_ELA214068__testmultiplegenomes.RAST.CDS.1105.
- ATP + Dephospho-CoA -> ADP + CoA + H+ in the cytosol_0. ATP:dephospho-CoA 3'-phosphotransferase (EC 2.7.1.24), encoded by Latilactobacillus_fuchuensis_ELA214068__testmultiplegenomes.RAST.CDS.1203.
- ATP + L-Cysteine + 4-phosphopantothenate -> PPi + AMP + 2 H+ + (R)-4'-Phosphopantothenoyl-L-cysteine in the cytosol_0. 4 Phosphopantothenate L cysteine ligase (EC 6.3.2.5, 6.3.2.51), encoded by Latilactobacillus_fuchuensis_ELA214068__testmultiplegenomes.RAST.CDS.1373.
- NADP + Pantoate <-> NADPH + H+ + 2-Dehydropantoate in the cytosol_0. Pantoate NADP plus 2 oxidoreductase (EC 1.1.1.169), encoded by Latilactobacillus_fuchuensis_ELA214068__testmultiplegenomes.RAST.CDS.80.
- ATP + Pantetheine -> ADP + H+ + Phosphopantetheine in the cytosol_0. ATP:pantothenate 4'-phosphotransferase (EC 2.7.1.33, 2.7.1.34), encoded by Latilactobacillus_fuchuensis_ELA214068__testmultiplegenomes.RAST.CDS.1378.

Subsystem: Pantothenate and CoA biosynthesis